Model Exported from COBRA Toolbox (hongzhonglu/yeast_GEM_multi_omics_analysis): Ubiquinone and other terpenoid-quinone biosynthesis
Organism: Saccharomyces cerevisiae S288C
4 reactions and 1 gene.

reaction | equation | compartment | EC | gene rule | PMID
4-hydroxybenzoate formation | 4-hydroxybenzoyl-CoA + H2O => 4-hydroxybenzoate + CoA + H+ | cytoplasm | - | - | -
geranylgeranyltranstransferase | geranylgeranyl diphosphate + isopentenyl diphosphate => diphosphate + pentaprenyl diphosphate | cytoplasm | - | - | -
chorismate pyruvate lyase | chorismate => 4-hydroxybenzoate + pyruvate | cytoplasm | - | - | -
NADPH2:quinone oxidoreductase | H+ + NADPH + 2 quinone <=> NADP(+) + 2 1,4-benzosemiquinone | cytoplasm | - | ZTA1 | -